2104.464 (emmamglass/PATHGENN): Methane metabolism
Organism: Mycoplasmoides pneumoniae
5 reactions and 6 genes.
The model file names no subsystems; reactions are grouped by the subsystem or pathway that their identifiers have in BiGG, VMH, KEGG or MetaCyc, so a group may be only a fragment of its pathway.
The model names genes by KEGG entries, such as phb:HYN04_09505. These are probably homologs, not this organism's own genes.

1. RXN-2962, EC 1.-.-.-, 1.1.1.284
   S-(Hydroxymethyl)glutathione + NAD ⇌ S-Formylglutathione + NADH + H+  (cytosol)
   Genes: phb:HYN04_09505

2. L-glutamate:coenzyme gamma-F420-2 (ADP-forming), EC 6.3.2.32
   Coenzyme F420 + ATP + L-Glutamate → 5-O-({[(2S)-1-{[(1S)-1-carboxylato-4-{[(1S)-1-carboxylato-4-{[(1S)-1,3-dicarboxylatopropyl]amino}-4-oxobutyl]amino}-4-oxobutyl]amino}-1-oxopropan-2-yl]oxy}phosphinato)-1-deoxy-1-(8-hydroxy-2,4-dioxo-2H-pyrimido[4,5-b]quinolin-3-id-10(4H)-yl)-D-ribitol + ADP + Phosphate + H+  (cytosol)
   Genes: pbut:DTO10_04465 or anr:Ana3638_16390

3. Fructose-Bisphosphate Aldolase, Putative, EC 4.1.2.13
   Glycerone-phosphate + Glyceraldehyde3-phosphate ⇌ D-fructose-1,6-bisphosphate  (cytosol)
   Genes: mpn:MPN025

4. Phosphofructokinase, EC 2.7.1.11
   ATP + D-fructose-6-phosphate ⇌ ADP + H+ + D-fructose-1,6-bisphosphate  (cytosol)
   Genes: mpn:MPN302

5. 5,10-methylenetetrahydromethanopterin:glycine hydroxymethyltransferase, EC 2.1.2.-, 2.1.2.1
   H4MPT + L-Serine ⇌ 5,10-Methylenetetrahydromethanopterin + H2O + Glycine  (cytosol)
   Genes: mpn:MPN576

Genes: phb:HYN04_09505, pbut:DTO10_04465, anr:Ana3638_16390, mpn:MPN025, mpn:MPN302, mpn:MPN576